One subsystem of AGORA2 Lactococcus garvieae ATCC 49156, a genome-scale metabolic model of Lactococcus garvieae ATCC 49156, version 2.01: 145 reactions and 113 genes.
Reactions are grouped by the subsystem they have in other AGORA2 strains.

reaction | equation | compartment | EC | gene rule | PMID
Demand for ATP, Cytosolic | ATP + H2O → ADP + H+ + phosphate | cytoplasm | - | - | -
DNA replication | → DNA replication | cytoplasm | - | g.26658.CDS.941 and g.26658.CDS.1196 and g.26658.CDS.1312 and unknown gene and g.26658.CDS.1743 and g.26658.CDS.1197 and g.26658.CDS.1543 and g.26658.CDS.73 and g.26658.CDS.1345 and g.26658.CDS.221 and g.26658.CDS.1908 and g.26658.CDS.806 and (g.26658.CDS.1157 or g.26658.CDS.142) and g.26658.CDS.410 and g.26658.CDS.605 and g.26658.CDS.1460 and g.26658.CDS.457 and g.26658.CDS.750 and g.26658.CDS.11 and g.26658.CDS.1478 and g.26658.CDS.393 and g.26658.CDS.1600 and (g.26658.CDS.99 or g.26658.CDS.1352) | -
Protein biosynthesis | → Protein biosynthesis | cytoplasm | - | g.26658.CDS.1176 and unknown gene and g.26658.CDS.716 and g.26658.CDS.179 and g.26658.CDS.1904 and g.26658.CDS.454 and g.26658.CDS.1787 and g.26658.CDS.1335 and g.26658.CDS.841 and g.26658.CDS.39 and g.26658.CDS.1786 and g.26658.CDS.165 and g.26658.CDS.1122 and g.26658.CDS.975 and g.26658.CDS.302 and g.26658.CDS.1553 and g.26658.CDS.556 and g.26658.CDS.679 and g.26658.CDS.400 and g.26658.CDS.1436 and g.26658.CDS.561 and g.26658.CDS.274 and g.26658.CDS.1874 and g.26658.CDS.615 and g.26658.CDS.59 and g.26658.CDS.1829 and g.26658.CDS.1406 and g.26658.CDS.320 and g.26658.CDS.252 and g.26658.CDS.31 and g.26658.CDS.250 and g.26658.CDS.860 and g.26658.CDS.554 and g.26658.CDS.169 and g.26658.CDS.481 and g.26658.CDS.1582 and g.26658.CDS.390 and g.26658.CDS.653 and g.26658.CDS.1396 and g.26658.CDS.1187 and g.26658.CDS.26 and g.26658.CDS.758 and g.26658.CDS.1091 and g.26658.CDS.990 and g.26658.CDS.540 and g.26658.CDS.128 and g.26658.CDS.732 and g.26658.CDS.541 and g.26658.CDS.328 and g.26658.CDS.64 and g.26658.CDS.749 and g.26658.CDS.284 and g.26658.CDS.127 and g.26658.CDS.1525 and g.26658.CDS.1245 and g.26658.CDS.1121 and g.26658.CDS.433 and g.26658.CDS.673 and g.26658.CDS.1448 and g.26658.CDS.1514 and g.26658.CDS.1015 and g.26658.CDS.656 and g.26658.CDS.89 and g.26658.CDS.120 and g.26658.CDS.1380 and g.26658.CDS.1090 and g.26658.CDS.948 and (g.26658.CDS.10 or g.26658.CDS.102) and g.26658.CDS.378 and g.26658.CDS.311 and g.26658.CDS.1427 and g.26658.CDS.96 and g.26658.CDS.389 and unknown gene and g.26658.CDS.688 and g.26658.CDS.676 and g.26658.CDS.46 | -
RNA transcription | → RNA transcription | cytoplasm | - | g.26658.CDS.455 and g.26658.CDS.228 and g.26658.CDS.1788 and g.26658.CDS.1605 and g.26658.CDS.83 and g.26658.CDS.1421 and g.26658.CDS.1323 and g.26658.CDS.319 and g.26658.CDS.1028 and g.26658.CDS.891 and g.26658.CDS.85 and g.26658.CDS.192 and g.26658.CDS.739 | -
Boundary reactions, cytoplasm, leaves the system: 2-(Hydroxymethyl)phenol; 5-Methylthio-D-ribose; Hydroquinone; L-homocysteine; teichuronic acid (GlcA + GalNac, 45 repeating unit).
Boundary reactions, cytoplasm, both ways: 4,5-dihydroxy-2,3-pentanedione; Produced biomass; Peptidoglycan polymer (n-1 subunits).
Boundary reactions, extracellular, both ways: meso-2,6-Diaminoheptanedioate; 2-Demethylmenaquinone 8; (3,4-dihydroxyphenyl)acetate; 3-Hydroxyphenylacetate; 3-methyl-2-oxopentanoate; 4-Aminobenzoate; 7-Aminoclonazepam; Acetate; Acetaldehyde; N-acetyl-D-glucosamine; Adenosylcobalamin; D-alanine; L-alanine; L-alanyl-L-aspartate; L-alanyl-L-glutamine; L-alanyl-L-glutamate; L-alanylglycine; L-alanyl-L-histidine; L-alanyl-L-leucine; L-alanyl-L-threonine; 7-Amino Nitrozepam; L-arabinose; Arbutin; L-arginine; Arsenobetaine; Biotin; calcium(2+); Cob(I)alamin; Cob(II)alamin; Cadmium; cellobiose; L-cysteinylglycine; Chloramphenicol; Chloride; Carbon dioxide; Co2+; crotonobetaine; Cu2+; L-cysteine; Clonazepam; Gemcitabine; 2,2-Difluorodeoxyuridine; 2-deoxy-D-ribose; Ethanol; Fe2+; Fe3+; Folate; Formate; D-Fructose; D-Galactose; galactitol; D-Glucosamine; gamma-butyrobetaine; glycolaldehyde; D-glucose; D-gluconate; Glycine; Glycyl-L-asparagine; Glycyl-L-aspartate; glycine betaine; Glycerol; Gly-Cys; Glycyl-L-glutamine; Glycyl-L-glutamate; Glycylleucine; Glycyl-L-methionine; Glycylphenylalanine; Glycylproline; Glycyl-L-tyrosine; Guanine; proton; Water; Hg2+; L-histidine; Hypoxanthine; potassium; D-lactate; L-lactate; Lactose; L-leucine; L-lysine; L-malate; Maltose; Maltohexaose; maltotriose; D-Mannose; D-Methionine; L-methionine; L-methionyl-L-alanine; L-Methionine Sulfoxide; magnesium; Mn2+; D-Mannitol; Menaquinone 8; Sodium; Nicotinate; Nitrosochloramphenicol; Ammonium; NMN; Nitrazepam, Benzalin, Neozepam; O2; octadecanoate (n-C18:0); Ornithine; Lead; L-phenylalanine; Protoheme; hydrogenphosphate; (R)-Pantothenate; L-proline; Putrescine; Pyridoxamine; Pyridoxal; Pyridoxine; Ubiquinone-8; D-ribose; Riboflavin; Salicin; D-glucitol; D-serine; L-serine; Siroheme; sulfate; Spermidine; Succinate; Sucrose; Thiamin; L-threonine; Trehalose; L-tryptophan; L-tyrosine; uracil; L-valine; Zinc.

Genes: g.26658.CDS.941, g.26658.CDS.1196, g.26658.CDS.1312, g.26658.CDS.1743, g.26658.CDS.1197, g.26658.CDS.1543, g.26658.CDS.73, g.26658.CDS.1345, g.26658.CDS.221, g.26658.CDS.1908, g.26658.CDS.806, g.26658.CDS.1157, g.26658.CDS.142, g.26658.CDS.410, g.26658.CDS.605, g.26658.CDS.1460, g.26658.CDS.457, g.26658.CDS.750, g.26658.CDS.11, g.26658.CDS.1478, g.26658.CDS.393, g.26658.CDS.1600, g.26658.CDS.99, g.26658.CDS.1352, g.26658.CDS.1176, g.26658.CDS.716, g.26658.CDS.179, g.26658.CDS.1904, g.26658.CDS.454, g.26658.CDS.1787, g.26658.CDS.1335, g.26658.CDS.841, g.26658.CDS.39, g.26658.CDS.1786, g.26658.CDS.165, g.26658.CDS.1122, g.26658.CDS.975, g.26658.CDS.302, g.26658.CDS.1553, g.26658.CDS.556, g.26658.CDS.679, g.26658.CDS.400, g.26658.CDS.1436, g.26658.CDS.561, g.26658.CDS.274, g.26658.CDS.1874, g.26658.CDS.615, g.26658.CDS.59, g.26658.CDS.1829, g.26658.CDS.1406, g.26658.CDS.320, g.26658.CDS.252, g.26658.CDS.31, g.26658.CDS.250, g.26658.CDS.860, g.26658.CDS.554, g.26658.CDS.169, g.26658.CDS.481, g.26658.CDS.1582, g.26658.CDS.390, g.26658.CDS.653, g.26658.CDS.1396, g.26658.CDS.1187, g.26658.CDS.26, g.26658.CDS.758, g.26658.CDS.1091, g.26658.CDS.990, g.26658.CDS.540, g.26658.CDS.128, g.26658.CDS.732, g.26658.CDS.541, g.26658.CDS.328, g.26658.CDS.64, g.26658.CDS.749, g.26658.CDS.284, g.26658.CDS.127, g.26658.CDS.1525, g.26658.CDS.1245, g.26658.CDS.1121, g.26658.CDS.433, g.26658.CDS.673, g.26658.CDS.1448, g.26658.CDS.1514, g.26658.CDS.1015, g.26658.CDS.656, g.26658.CDS.89, g.26658.CDS.120, g.26658.CDS.1380, g.26658.CDS.1090, g.26658.CDS.948, g.26658.CDS.10, g.26658.CDS.102, g.26658.CDS.378, g.26658.CDS.311, g.26658.CDS.1427, g.26658.CDS.96, g.26658.CDS.389, g.26658.CDS.688, g.26658.CDS.676, g.26658.CDS.46, g.26658.CDS.455, g.26658.CDS.228, g.26658.CDS.1788, g.26658.CDS.1605, g.26658.CDS.83, g.26658.CDS.1421, g.26658.CDS.1323, g.26658.CDS.319, g.26658.CDS.1028, g.26658.CDS.891, g.26658.CDS.85, g.26658.CDS.192, g.26658.CDS.739

Subsystem: Exchange/demand reaction